Pyruvate metabolism in [Clostridium] leptum (metagenomic species pangenome msp_0340)
Subsystem of Gut microbiome atlas model msp_0340, a genome-scale metabolic model of [Clostridium] leptum (metagenomic species pangenome msp_0340). It holds 12 reactions.
The model file names no subsystems; reactions are grouped by the subsystem or pathway that their identifiers have in BiGG, VMH, KEGG or MetaCyc, so a group may be only a fragment of its pathway.

1. (S)-Lactate:ferricytochrome-c 2-oxidoreductase (rxn00145), EC 1.1.2.3
   2 Cytochrome c3+ + L-Lactate => Pyruvate + 2 H+ + 2 Cytochrome c2+  (cytosol)

2. Acetyl-CoA:formate C-acetyltransferase (rxn00157), EC 2.3.1.54
   CoA + Pyruvate => Acetyl-CoA + Formate  (cytosol)

3. Acetyl-CoA:propanoate CoA-transferase (rxn00677), EC 2.8.3.1
   Acetyl-CoA + Propionate <=> Acetate + Propionyl-CoA  (cytosol)

4. (S)-Malate:NADP+ oxidoreductase(oxaloacetate-decarboxylating) (rxn00159), EC 1.1.1.38, 1.1.1.39, 1.1.1.40, 4.1.1.3
   NAD + L-Malate <=> NADH + CO2 + Pyruvate  (cytosol)

5. (S)-Malate:NADP+ oxidoreductase(oxaloacetate-decarboxylating) (rxn00161), EC 1.1.1.38, 1.1.1.39, 1.1.1.40, 4.1.1.3
   NADP + L-Malate <=> NADPH + CO2 + Pyruvate  (cytosol)

6. ATP:pyruvate,orthophosphate phosphotransferase (rxn00151), EC 2.7.9.1
   PPi + AMP + Phosphoenolpyruvate => ATP + Phosphate + Pyruvate + H+  (cytosol)

7. Oxaloacetate carboxy-lyase (rxn00162), EC 4.1.1.3
   Oxaloacetate + H+ => CO2 + Pyruvate  (cytosol)

8. Acetyl adenylate:CoA ligase (AMP-forming) (rxn00176), EC 6.2.1.1
   CoA + Acetyl adenylate => AMP + Acetyl-CoA  (cytosol)

9. Acetate:CoA ligase (AMP-forming) (rxn00226), EC 6.2.1.1
   PPi + Acetyl adenylate => ATP + Acetate + H+  (cytosol)

10. S-(2-Hydroxyacyl)glutathione hydrolase (rxn01274), EC 3.1.2.6
   H2O + (R)-S-Lactoylglutathione => GSH + H+ + D-Lactate  (cytosol)

11. NTP:pyruvate O2-phosphotransferase (rxn01667), EC 2.7.1.40
   Phosphoenolpyruvate + NDP => Pyruvate + NTP  (cytosol)

12. (R)-S-Lactoylglutathione methylglyoxal-lyase (isomerizing) (rxn01834), EC 4.4.1.5
   (R)-S-Lactoylglutathione => GSH + 2-Oxopropanal  (cytosol)